Glycerolipid metabolism in Actinomadura chibensis
Subsystem of 392828.3 (emmamglass/ProbioticsAndWomensHealth), a genome-scale metabolic model of Actinomadura chibensis. It holds 11 reactions and 39 genes.
The model file names no subsystems; reactions are grouped by the subsystem or pathway that their identifiers have in BiGG, VMH, KEGG or MetaCyc, so a group may be only a fragment of its pathway.
The model names genes by KEGG entries, such as nml:Namu_1348. These are probably homologs, not this organism's own genes.

1. D-Glyceraldehyde:Nad+ Oxidoreductase (rxn32139_c), EC 1.2.1.3
   D-Glyceraldehyde + H2O + NAD → Glycerate + NADH + 2 H+  (cytosol)
   Genes: nml:Namu_1348 or tfu:Tfu_0744 or actw:F7P10_05025 or rop:ROP_pROB01-04030 or mll:B1R94_21535 or mtua:CSH63_13345 or roa:Pd630_LPD04390 or mva:Mvan_0904 or actw:F7P10_25560 or amyc:CU254_22060 or abai:IMCC26256_111342

2. Digalactosyl-diacylglycerol galactohydrolase (rxn15469_c), EC 3.2.1.22
   2,3-Di-O-acyl-1-O-(6-O-alpha-D-galactosyl-beta-D-galactosyl)-D- glycerol + H2O ⇌ MGDG + alpha-D-Galactose  (cytosol)
   Genes: mich:FJK98_14810 or kau:B6264_26150 or cwo:Cwoe_4885

3. Acyl-Coa:1,2-Diacyl-Sn-Glycerol O-Acyltransferase (rxn06145_c), EC 2.3.1.20
   Triglyceride + CoA ⇌ 1,2-Diacyl-sn-glycerol + Acyl-CoA  (cytosol)
   Genes: actw:F7P10_28260 or pmad:BAY61_19705 or actw:F7P10_40880 or actw:F7P10_28210 or actw:F7P10_27875 or actw:F7P10_06055

4. ATP:1,2-diacylglycerol 3-phosphotransferase (rxn06139_c), EC 2.7.1.107
   ATP + 1,2-Diacyl-sn-glycerol ⇌ 1,2-diacyl-sn-glycerol 3-phosphate + ADP + H+  (cytosol)
   Genes: hyh:D3Y59_03260 or actw:F7P10_04845 or bro:BRAD285_2554 or bcn:Bcen_1660 or actw:F7P10_05265

5. UDPglucose:1,2-diacylglycerol 3-D-glucosyltransferase (rxn06219_c), EC 2.4.1.157, 2.4.1.336
   UDP-glucose + 1,2-Diacyl-sn-glycerol ⇌ Glcbeta1->3acyl2Gro + UDP  (cytosol)
   Genes: salj:SMD11_5027 or stp:Strop_0647 or gva:HMPREF0424_1138 or bact:AB656_04325 or ams:AMIS_58740

6. Diglucosyl diacylglycerol synthase (rxn06671_c), EC 2.4.1.-, 2.4.1.315
   UDP-glucose + Glcbeta1->3acyl2Gro ⇌ Diglucosyl-diacylglycerol + UDP  (cytosol)
   Genes: stp:Strop_0647

7. Diacylglycerol Acylhydrolase (rxn15536_c), EC 3.1.1.3, 3.1.1.79
   H2O + 1,2-Diacyl-sn-glycerol ⇌ Carboxylic acid + H+ + Glyceride  (cytosol)
   Genes: sse:Ssed_0705

8. Monoacylglycerol Acylhydrolase (rxn15667_c), EC 3.1.1.23, 3.1.1.79
   Glyceride + H2O ⇌ Carboxylic acid + H+ + Glycerol  (cytosol)
   Genes: dpt:Deipr_1395 or shy:SHJG_7692 or pfg:AB870_17460

9. ATP:glycerol 3-phosphotransferase (rxn00615_c), EC 2.7.1.30
   ATP + Glycerol ⇌ ADP + H+ + Glycerol-3-phosphate  (cytosol)
   Genes: sro:Sros_2436 or actw:F7P10_39335

10. Sn-Glycerol-3-Phosphate Phosphohydrolase (rxn00610_c), EC 3.1.3.21
   Glycerol-3-phosphate + H2O → Glycerol + Phosphate  (cytosol)
   Genes: actw:F7P10_01685 or gpo:GPOL_c25970 or vig:BKP57_15180

11. Triacylglycerol acylhydrolase (rxn15315_c), EC 3.1.1.3
   H2O + Triglyceride ⇌ 1,2-Diacyl-sn-glycerol + H+ + Fatty acid  (cytosol)
   Genes: sse:Ssed_0705

Genes: nml:Namu_1348, tfu:Tfu_0744, actw:F7P10_05025, rop:ROP_pROB01-04030, mll:B1R94_21535, mtua:CSH63_13345, roa:Pd630_LPD04390, mva:Mvan_0904, actw:F7P10_25560, amyc:CU254_22060, abai:IMCC26256_111342, hyh:D3Y59_03260, actw:F7P10_04845, bro:BRAD285_2554, bcn:Bcen_1660, actw:F7P10_05265, salj:SMD11_5027, stp:Strop_0647, gva:HMPREF0424_1138, bact:AB656_04325, ams:AMIS_58740, mich:FJK98_14810, kau:B6264_26150, cwo:Cwoe_4885, dpt:Deipr_1395, shy:SHJG_7692, pfg:AB870_17460, actw:F7P10_01685, gpo:GPOL_c25970, vig:BKP57_15180, actw:F7P10_28260, pmad:BAY61_19705, actw:F7P10_40880, actw:F7P10_28210, actw:F7P10_27875, actw:F7P10_06055, sro:Sros_2436, actw:F7P10_39335, sse:Ssed_0705